Pathway: Base excision repair - Staphylococcus xylosus C2a
KEGG pathway sxo03410
Organism: Staphylococcus xylosus C2a (Prokaryotes > Bacteria > Bacilli > Staphylococcus)
Genes are placed on KEGG's reference pathway by orthology. The organism may not use every step.
Class: Genetic Information Processing > Replication and repair

Base excision repair (BER) is the predominant DNA damage repair pathway for the processing of small base lesions, derived from oxidation and alkylation damages. BER is normally defined as DNA repair initiated by lesion-specific DNA glycosylases and completed by either of the two sub-pathways: short-patch BER where only one nucleotide is replaced and long-patch BER where 2-13 nucleotides are replaced. Each sub-pathway of BER relies on the formation of protein complexes that assemble at the site of the DNA lesion and facilitate repair in a coordinated fashion. This process of complex formation appears to provide an increase in specificity and efficiency to the BER pathway, thereby facilitating the maintenance of genome integrity by preventing the accumulation of highly toxic repair intermediates.

## Genes
  nth (SXYL_01397): Endonuclease III [K10773; EC 3.2.2.-, 4.2.99.18]
  ung (SXYL_02267): Uracil-DNA glycosylase [K03648; EC 3.2.2.27]
  mutY (SXYL_00968): A/G-specific adenine glycosylase [K03575; EC 3.2.2.31]
  SXYL_00605: Putative 3-methyladenine DNA glycosylase [K03652; EC 3.2.2.21]
  mutM (SXYL_01177): Formamidopyrimidine-DNA glycosylase [K10563; EC 3.2.2.23, 4.2.99.18]
  tag (SXYL_01201): DNA-3-methyladenine glycosylase [K01246; EC 3.2.2.20]
  nfo (SXYL_01299): Probable endonuclease 4 [K01151; EC 3.1.21.2]
  polA (SXYL_01176): DNA polymerase I [K02335; EC 2.7.7.7]
  recJ (SXYL_01224): Single-stranded-DNA-specific exonuclease RecJ [K07462; EC 3.1.-.-]
  ligA (SXYL_00933): DNA ligase [K01972; EC 6.5.1.2]
